Cardiolipin Biosynthesis CL(i-12:0/i-17:0/i-13:0/i-20:0) (SMP0052818, PW053726)

Organism: Homo sapiens
Category: Disease

Summary:
Cardiolipin (CL) is an important component of the inner mitochondrial membrane where it constitutes about 20% of the total lipid composition. It is essential for the optimal function of numerous enzymes that are involved in mitochondrial energy metabolism. (Wikipedia) Cardiolipin biosynthesis occurs mainly in the mitochondria, but there also exists an alternative synthesis route for CDP-diacylglycerol that takes place in the endoplasmic reticulum. This second route may supplement this pathway. All membrane-localized enzymes are coloured dark green in the image. First, dihydroxyacetone phosphate (or glycerone phosphate) from glycolysis is used by the cytosolic enzyme glycerol-3-phosphate dehydrogenase [NAD(+)] to synthesize sn-glycerol 3-phosphate. Second, the mitochondrial outer membrane enzyme glycerol-3-phosphate acyltransferase esterifies an acyl-group to the sn-1 position of sn-glycerol 3-phosphate to form 1-acyl-sn-glycerol 3-phosphate (lysophosphatidic acid or LPA). Third, the enzyme 1-acyl-sn-glycerol-3-phosphate acyltransferase converts LPA into phosphatidic acid (PA or 1,2-diacyl-sn-glycerol 3-phosphate) by esterifying an acyl-group to the sn-2 position of the glycerol backbone. PA is then transferred to the inner mitochondrial membrane to continue cardiolipin synthesis. Fourth, magnesium-dependent phosphatidate cytidylyltransferase catalyzes the conversion of PA into CDP-diacylglycerol. Fifth, CDP-diacylglycerol--glycerol-3-phosphate 3-phosphatidyltransferase synthesizes phosphatidylglycerophosphate (PGP). Sixth, phosphatidylglycerophosphatase and protein-tyrosine phosphatase dephosphorylates PGP to form phosphatidylglycerol (PG). Last, cardiolipin synthase catalyzes the synthesis of cardiolipin by transferring a phosphatidyl group from a second CDP-diacylglycerol to PG. It requires a divalent metal cation cofactor. Newly synthesized cardiolipins undergo remodeling, a process carried out by the enzyme tafazzin. A mutated tafazzin gene disrupts this post-synthetic remodeling and causes Barth syndrome (BTHS), an X-linked human disease (PMID: 16973164). BTHS patients seem to lack acyl specificity and consequently, many potential cardiolipin species can exist (PMID: 16226238).

Reactions:
1. NADH + Dihydroxyacetone phosphate + Hydrogen Ion => NAD + Glycerol 3-phosphate; enzyme: Glycerol-3-phosphate dehydrogenase [NAD(+)], cytoplasmic (GPD1)
2. Isododecanoyl-CoA + Glycerol 3-phosphate => Coenzyme A + LPA(i-12:0/0:0); enzyme: Glycerol-3-phosphate acyltransferase 1, mitochondrial (GPAM)
3. LPA(i-12:0/0:0) + Isoheptadecanoyl-CoA => Coenzyme A + PA(i-12:0/i-17:0); enzyme: 1-acyl-sn-glycerol-3-phosphate acyltransferase epsilon (AGPAT5)
4. Cytidine triphosphate + PA(i-12:0/i-17:0) => CDP-DG(i-12:0/i-17:0) + Pyrophosphate; enzyme: Phosphatidate cytidylyltransferase 2 (CDS2); EC 2.7.7.41
5. CDP-DG(i-12:0/i-17:0) + Glycerol 3-phosphate => Cytidine monophosphate + PGP(i-12:0/i-17:0); enzyme: CDP-diacylglycerol--glycerol-3-phosphate 3-phosphatidyltransferase, mitochondrial (PGS1); EC 2.7.8.5
6. PGP(i-12:0/i-17:0) + Water => PG(i-12:0/i-17:0) + Phosphate; enzyme: Phosphatidylglycerophosphatase and protein-tyrosine phosphatase 1 (PTPMT1)
7. PG(i-12:0/i-17:0) + CDP-DG(i-13:0/i-20:0) => Cytidine monophosphate + CL(i-12:0/i-17:0/i-13:0/i-20:0); enzyme: Cardiolipin synthase (CRLS1)

Linked pathways:
Glycolysis via Dihydroxyacetone phosphate

Proteins:
Phosphatidate cytidylyltransferase 2 (CDS2, O95674); Cardiolipin synthase (CRLS1, Q9UJA2); CDP-diacylglycerol--glycerol-3-phosphate 3-phosphatidyltransferase, mitochondrial (PGS1, Q32NB8); Glycerol-3-phosphate acyltransferase 1, mitochondrial (GPAM, Q9HCL2); Glycerol-3-phosphate dehydrogenase [NAD(+)], cytoplasmic (GPD1, P21695); Phosphatidylglycerophosphatase and protein-tyrosine phosphatase 1 (PTPMT1, Q8WUK0); 1-acyl-sn-glycerol-3-phosphate acyltransferase epsilon (AGPAT5, Q9NUQ2)

Metabolites:
CDP-DG(i-12:0/i-17:0); CDP-DG(i-13:0/i-20:0); CL(i-12:0/i-17:0/i-13:0/i-20:0); Coenzyme A; Cytidine monophosphate; Cytidine triphosphate; Dihydroxyacetone phosphate; Glycerol 3-phosphate; Hydrogen Ion; Isododecanoyl-CoA; Isoheptadecanoyl-CoA; LPA(i-12:0/0:0); NAD; NADH; PA(i-12:0/i-17:0); PG(i-12:0/i-17:0); PGP(i-12:0/i-17:0); Phosphate; Pyrophosphate; Water

References:
PMID 16678169, PMID 21173190, PMID 22409430, PMID 18238778, PMID 16460752, PMID 24549054, PMID 7772607, PMID 14702039, PMID 17974005